AGORA2 Staphylococcus aureus M1083: Squalene and cholesterol synthesis
Organism: Staphylococcus aureus M1083
5 reactions and 5 genes.

1. Hydroxymethylglutaryl CoA synthase, EC 2.3.3.10
   CoA + H+ + Hydroxymethylglutaryl-CoA <=> Acetoacetyl-CoA + Acetyl-CoA + H2O  (cytosol)
   Genes: WW3_RS16055

2. Mevalonate Kinase (ATP) Cytosol
   ATP + (R)-mevalonate => (R)-5-phosphonatomevalonate(3-) + ADP + H+  (cytosol)
   Genes: WW3_RS06600

3. Phosphomevalonate Kinase, Cytosol
   (R)-5-phosphonatomevalonate(3-) + ATP => (R)-5-Diphosphomevalonate + ADP  (cytosol)
   Genes: WW3_RS06610

4. Diphosphomevalonate Decarboxylase, Cytosol
   (R)-5-Diphosphomevalonate + ATP => ADP + CO2 + Isopentenyl diphosphate + phosphate  (cytosol)
   Genes: WW3_RS06605

5. Isopentenyl-Diphosphate D-Isomerase, EC 5.3.3.2
   Isopentenyl diphosphate <=> Dimethylallyl diphosphate  (cytosol)
   Genes: WW3_RS15065

Genes: WW3_RS06605, WW3_RS16055, WW3_RS15065, WW3_RS06600, WW3_RS06610